Automatically generated from KEGG database (SysBioChalmers/RAVEN): Phenylalanine, tyrosine and tryptophan biosynthesis
Organism: an organism or community that the file does not name
49 reactions.

reaction | equation | compartment | EC | gene rule | PMID
R00691: L-arogenate hydro-lyase (decarboxylating; L-phenylalanine-forming) | Pretyrosine <-> H2O + CO2 + L-Phenylalanine | several | 4.2.1.51, 4.2.1.91 | - | -
R00688: L-phenylalanine:NAD+ oxidoreductase (deaminating) | H2O + NAD + L-Phenylalanine <-> NADH + NH3 + H+ + Phenylpyruvate | several | 1.4.1.20 | - | -
R00689: L-phenylalanine:oxygen oxidoreductase (deaminating) | H2O + O2 + L-Phenylalanine <-> NH3 + H2O2 + Phenylpyruvate | several | 1.4.3.2 | - | -
R00692: L-phenylalanine:pyruvate aminotransferase | Pyruvate + L-Phenylalanine <-> L-Alanine + Phenylpyruvate | several | 2.6.1.58 | - | -
R09254: L-tyrosine:pyruvate aminotransferase | Pyruvate + L-Tyrosine <-> L-Alanine + p-hydroxyphenylpyruvate | several | 2.6.1.58 | - | -
R00729: L-tyrosine:oxygen oxidoreductase (deaminating) | H2O + O2 + L-Tyrosine <-> NH3 + H2O2 + p-hydroxyphenylpyruvate | several | 1.4.3.2 | - | -
R00734: L-tyrosine:2-oxoglutarate aminotransferase | 2-Oxoglutarate + L-Tyrosine <-> L-Glutamate + p-hydroxyphenylpyruvate | several | 2.6.1.1, 2.6.1.5, 2.6.1.9, 2.6.1.57 | - | -
R00694: L-phenylalanine:2-oxoglutarate aminotransferase | 2-Oxoglutarate + L-Phenylalanine <-> L-Glutamate + Phenylpyruvate | several | 2.6.1.1, 2.6.1.5, 2.6.1.9, 2.6.1.57 | - | -
R00986: chorismate pyruvate-lyase (amino-accepting) | L-Glutamine + Chorismate <-> Pyruvate + L-Glutamate + Anthranilate | several | 4.1.3.27 | - | -
R00985: chorismate pyruvate-lyase (amino-accepting; anthranilate-forming) | NH3 + Chorismate <-> H2O + Pyruvate + Anthranilate | several | 4.1.3.27 | - | -
R01073: N-(5-phospho-D-ribosyl)anthranilate:pyrophosphate phosphoribosyl-transferase | PPi + N-5-phosphoribosyl-anthranilate <-> Anthranilate + PRPP | several | 2.4.2.18 | - | -
R07276: L-arogenate:2-oxoglutarate aminotransferase | 2-Oxoglutarate + Pretyrosine <-> L-Glutamate + Prephenate | several | 2.6.1.79 | - | -
R01373: prephenate hydro-lyase (decarboxylating; phenylpyruvate-forming) | Prephenate <-> H2O + CO2 + Phenylpyruvate | several | 4.2.1.51, 4.2.1.91 | - | -
R10500: acetyl-CoA:phenylpyruvate C-acetyltransferase (thioester-hydrolysing, carboxymethyl-forming) | H2O + Acetyl-CoA + Phenylpyruvate <-> CoA + 2-Benzylmalate | several | 2.3.3.- | - | -
R10501: 2-benzylmalate hydro-lyase (3-benzylmalate-forming) | 2-Benzylmalate <-> 2-benzyl-3-hydroxybutanedioate | several | 4.2.1.- | - | -
R10502: 3-benzylmalate:NAD+ oxidoreductase (decarboxylating) | NAD + 2-benzyl-3-hydroxybutanedioate <-> NADH + CO2 + H+ + 2-Oxo-4-phenylbutanoate | several | 1.1.1.- | - | -
R10503: L-amino acid:2-oxo-4-phenylbutyric-acid aminotransferase | L-Amino acid + 2-Oxo-4-phenylbutanoate <-> 2-Oxo acid + L-Homophenylalanine | several | 2.6.1.- | - | -
R01715: chorismate pyruvatemutase | Chorismate <-> Prephenate | several | 5.4.99.5 | - | -
R01728: prephenate:NAD+ oxidoreductase(decarboxylating) | NAD + Prephenate <-> NADH + CO2 + H+ + p-hydroxyphenylpyruvate | several | 1.3.1.12 | - | -
R01730: prephenate:NADP+ oxidoreductase(decarboxylating) | NADP + Prephenate <-> NADPH + CO2 + H+ + p-hydroxyphenylpyruvate | several | 1.3.1.13 | - | -
R09830: L-tyrosine:NAD+ oxidoreductase (deaminating) | H2O + NAD + L-Tyrosine <-> NADH + NH3 + H+ + p-hydroxyphenylpyruvate | several | 1.4.1.20 | - | -
R01731: L-arogenate:2-oxoglutarate aminotransferase | Oxaloacetate + Pretyrosine <-> L-Aspartate + Prephenate | several | 2.6.1.57, 2.6.1.78 | - | -
R01795: L-phenylalanine,tetrahydrobiopterin:oxygen oxidoreductase (4-hydroxylating) | O2 + L-Phenylalanine + Tetrahydrobiopterin <-> H2O + L-Tyrosine + Dihydrobiopterin | several | 1.14.16.1 | - | -
R00732: L-arogenate:NAD+ oxidoreductase | NAD + Pretyrosine <-> NADH + CO2 + H+ + L-Tyrosine | several | 1.3.1.43, 1.3.1.79 | - | -
R00733: L-arogenate:NADP+ oxidoreductase | NADP + Pretyrosine <-> NADPH + CO2 + H+ + L-Tyrosine | several | 1.3.1.78, 1.3.1.79 | - | -
R01826: phosphoenolpyruvate:D-erythrose-4-phosphate C-(1-carboxyvinyl)transferase (phosphate hydrolysing, 2-carboxy-2-oxoethyl-forming) | H2O + Phosphoenolpyruvate + D-Erythrose4-phosphate <-> Phosphate + DAHP | several | 2.5.1.54 | - | -
R03083: 2-dehydro-3-deoxy-D-arabino-heptonate 7-phosphate phosphate-lyase (cyclyzing) | DAHP <-> Phosphate + 5-Dehydroquinate | several | 4.2.3.4 | - | -
R01872: L-quinate:NAD+ 3-oxidoreductase; | NAD + Quinate <-> NADH + H+ + 5-Dehydroquinate | several | 1.1.1.24, 1.1.1.282 | - | -
R01873: quinate:pyrroloquinoline-quinone 3-oxidoreductase; | Pyrroloquinoline-quinone + Quinate <-> 5-Dehydroquinate + PQQH2 | several | 1.1.5.8 | - | -
R03084: 3-dehydroquinate hydro-lyase | 5-Dehydroquinate <-> H2O + 3-Dehydroshikimate | several | 4.2.1.10 | - | -
R01627: 3-dehydroshikimate hydro-lyase | 3-Dehydroshikimate <-> H2O + Protocatechuate | several | 4.2.1.118 | - | -
R02413: shikimate:NADP+ 3-oxidoreductase | NADP + Shikimate <-> NADPH + H+ + 3-Dehydroshikimate | several | 1.1.1.25, 1.1.1.282 | - | -
R02415: shikimate:pyrroloquinoline-quinone 3-oxidoreductase | Pyrroloquinoline-quinone + Shikimate <-> PQQH2 + 3-Dehydroshikimate | several | 1.1.5.8 | - | -
R06847: shikimate:NAD+ 3-oxidoreductase | NAD + Shikimate <-> NADH + H+ + 3-Dehydroshikimate | several | 1.1.1.24, 1.1.1.282 | - | -
R06846: L-quinate:NADP+ 3-oxidoreductase | NADP + Quinate <-> NADPH + H+ + 5-Dehydroquinate | several | 1.1.1.282 | - | -
R08569: 2-amino-3,7-dideoxy-D-threo-hept-6-ulosonate:NAD+ oxidoreductase (deaminating) | H2O + NAD + 2-Amino-3,7-dideoxy-D-threo-hept-6-ulosonic acid <-> NADH + NH3 + H+ + 5-Dehydroquinate | several | 1.4.1.24 | - | -
R02412: ATP:shikimate 3-phosphotransferase | ATP + Shikimate <-> ADP + 3-phosphoshikimate | several | 2.7.1.71 | - | -
R03460: phosphoenolpyruvate:3-phosphoshikimate 5-O-(1-carboxyvinyl)-transferase | Phosphoenolpyruvate + 3-phosphoshikimate <-> Phosphate + 5-O--1-Carboxyvinyl-3-phosphoshikimate | several | 2.5.1.19 | - | -
R01714: 5-O-(1-carboxyvinyl)-3-phosphoshikimate phosphate-lyase (chorismate-forming) | 5-O--1-Carboxyvinyl-3-phosphoshikimate <-> Phosphate + Chorismate | several | 4.2.3.5 | - | -
R10583: chorismate pyruvate-hydrolase | H2O + Chorismate -> Pyruvate + (3R,4R)-3,4-dihydroxy-3,4-dihydrobenzoate | several | 3.3.2.13 | - | -
R10597: chorismate pyruvate-lyase (3-hydroxybenzoate-forming) | Chorismate -> Pyruvate + 3-Hydroxybenzoate | several | 4.1.3.45 | - | -
R03509: N-(5-phospho-beta-D-ribosyl)anthranilate ketol-isomerase | N-5-phosphoribosyl-anthranilate <-> 1-(2-carboxyphenylamino)-1-deoxyribulose 5-phosphate | several | 5.3.1.24 | - | -
R03508: 1-(2-carboxyphenylamino)-1-deoxy-D-ribulose-5-phosphate carboxy-lyase(cyclizing) | 1-(2-carboxyphenylamino)-1-deoxyribulose 5-phosphate <-> H2O + CO2 + Indoleglycerol phosphate | several | 4.1.1.48 | - | -
R02340: (1S,2R)-1-C-(indol-3-yl)glycerol 3-phosphate D-glyceraldehyde-3-phosphate-lyase | Indoleglycerol phosphate <-> Glyceraldehyde3-phosphate + indol | several | 4.1.2.8, 4.2.1.20 | - | -
R02722: L-serine hydro-lyase [adding 1-C-(indol-3-yl)glycerol 3-phosphate; L-tryptophan and glyceraldehyde-3-phosphate-forming] | L-Serine + Indoleglycerol phosphate <-> H2O + L-Tryptophan + Glyceraldehyde3-phosphate | several | 4.2.1.20 | - | -
R00674: L-serine hydro-lyase (adding indole; L-tryptophan-forming) | L-Serine + indol <-> H2O + L-Tryptophan | several | 4.2.1.20, 4.2.1.122 | - | -
R10049: 2-oxopropanal:D-fructose 1,6-bisphosphate glycerone-phosphotransferase | D-fructose-1,6-bisphosphate + 2-Oxopropanal <-> Glyceraldehyde3-phosphate + 6-deoxy-5-ketofructose 1-phosphate | several | 2.2.1.11 | - | -
R08568: L-aspartate 4-semialdehyde:1-deoxy-D-threo-hexo-2,5-diulose 6-phosphate methylglyoxaltransferase | L-Aspartate4-semialdehyde + 6-deoxy-5-ketofructose 1-phosphate <-> Hydroxypyruvaldehyde phosphate + 2-Amino-3,7-dideoxy-D-threo-hept-6-ulosonic acid | several | 2.2.1.10 | - | -
R10050: 2-oxopropanal:D-fructose 1-phosphate glycerone-phosphotransferase | 2-Oxopropanal + D-fructose-1-phosphate <-> D-Glyceraldehyde + 6-deoxy-5-ketofructose 1-phosphate | several | 2.2.1.11 | - | -